A KEGG organism pathway
Organism: Candidatus Kinetoplastidibacterium blastocrithidiae (ex Strigomonas culicis) (Prokaryotes > Bacteria > Betaproteobacteria > Kinetoplastidibacterium) (part 1 of 4)
The steps and any description are KEGG's general ones. This genome's genes are matched to them by orthology.

Reaction sequence 1:
1) Acetyl-[acyl-carrier protein] + Malonyl-[acyl-carrier protein] <=> Acetoacetyl-[acp]. Acetyl-[acyl-carrier protein] + Malonyl-[acyl-carrier protein] <=> Acetoacetyl-[acp] + CO2 + Acyl-carrier protein (R04355, EC 2.3.1.179). Catalysed by 3-oxoacyl-[acyl-carrier-protein] synthase II: fabF (CKBE_00575).
2) Acetoacetyl-[acp] <=> (3R)-3-Hydroxybutanoyl-[acyl-carrier protein]. (3R)-3-Hydroxybutanoyl-[acyl-carrier protein] + NADP+ <=> Acetoacetyl-[acp] + NADPH + H+ (R04533, EC 1.1.1.100). Catalysed by 3-oxoacyl-[acyl-carrier protein] reductase: CKBE_00577.
3) (3R)-3-Hydroxybutanoyl-[acyl-carrier protein] <=> But-2-enoyl-[acyl-carrier protein]. (3R)-3-Hydroxybutanoyl-[acyl-carrier protein] <=> But-2-enoyl-[acyl-carrier protein] + H2O (R04428, EC 4.2.1.59). Catalysed by 3-hydroxyacyl-[acyl-carrier-protein] dehydratase: fabZ (CKBE_00450).
4) But-2-enoyl-[acyl-carrier protein] <=> Butyryl-[acp]. Butyryl-[acp] + NAD+ <=> But-2-enoyl-[acyl-carrier protein] + NADH + H+ (R04429, EC 1.3.1.9). Catalysed by enoyl-[acyl-carrier protein] reductase I: CKBE_00016. Alternatively: Butyryl-[acp] + NADP+ <=> But-2-enoyl-[acyl-carrier protein] + NADPH + H+ (R04430, EC 1.3.1.10). Catalysed by enoyl-[acyl-carrier protein] reductase I: CKBE_00016.
5) Butyryl-[acp] + Malonyl-[acyl-carrier protein] <=> 3-Oxohexanoyl-[acp]. Butyryl-[acp] + Malonyl-[acyl-carrier protein] <=> 3-Oxohexanoyl-[acp] + CO2 + Acyl-carrier protein (R04952, EC 2.3.1.179). Catalysed by 3-oxoacyl-[acyl-carrier-protein] synthase II: fabF.
6) 3-Oxohexanoyl-[acp] <=> (3R)-3-Hydroxyhexanoyl-[acyl-carrier protein]. (3R)-3-Hydroxyhexanoyl-[acyl-carrier protein] + NADP+ <=> 3-Oxohexanoyl-[acp] + NADPH + H+ (R04953, EC 1.1.1.100). Catalysed by 3-oxoacyl-[acyl-carrier protein] reductase: CKBE_00577.
7) (3R)-3-Hydroxyhexanoyl-[acyl-carrier protein] <=> trans-Hex-2-enoyl-[acp]. (3R)-3-Hydroxyhexanoyl-[acyl-carrier protein] <=> trans-Hex-2-enoyl-[acp] + H2O (R04954, EC 4.2.1.59). Catalysed by 3-hydroxyacyl-[acyl-carrier-protein] dehydratase: fabZ.
8) trans-Hex-2-enoyl-[acp] <=> Hexanoyl-[acp]. Hexanoyl-[acp] + NAD+ <=> trans-Hex-2-enoyl-[acp] + NADH + H+ (R04955, EC 1.3.1.9). Catalysed by enoyl-[acyl-carrier protein] reductase I: CKBE_00016. Alternatively: Hexanoyl-[acp] + NADP+ <=> trans-Hex-2-enoyl-[acp] + NADPH + H+ (R04956, EC 1.3.1.10). Catalysed by enoyl-[acyl-carrier protein] reductase I: CKBE_00016.
9) Hexanoyl-[acp] + Malonyl-[acyl-carrier protein] <=> 3-Oxooctanoyl-[acp]. Hexanoyl-[acp] + Malonyl-[acyl-carrier protein] <=> 3-Oxooctanoyl-[acp] + CO2 + Acyl-carrier protein (R04957, EC 2.3.1.179). Catalysed by 3-oxoacyl-[acyl-carrier-protein] synthase II: fabF.
10) 3-Oxooctanoyl-[acp] <=> (3R)-3-Hydroxyoctanoyl-[acyl-carrier protein]. (3R)-3-Hydroxyoctanoyl-[acyl-carrier protein] + NADP+ <=> 3-Oxooctanoyl-[acp] + NADPH + H+ (R04536, EC 1.1.1.100). Catalysed by 3-oxoacyl-[acyl-carrier protein] reductase: CKBE_00577.
11) (3R)-3-Hydroxyoctanoyl-[acyl-carrier protein] <=> trans-Oct-2-enoyl-[acp]. (3R)-3-Hydroxyoctanoyl-[acyl-carrier protein] <=> trans-Oct-2-enoyl-[acp] + H2O (R04537, EC 4.2.1.59). Catalysed by 3-hydroxyacyl-[acyl-carrier-protein] dehydratase: fabZ.
12) trans-Oct-2-enoyl-[acp] <=> Octanoyl-[acp]. Octanoyl-[acp] + NAD+ <=> trans-Oct-2-enoyl-[acp] + NADH + H+ (R04958, EC 1.3.1.9). Catalysed by enoyl-[acyl-carrier protein] reductase I: CKBE_00016. Alternatively: Octanoyl-[acp] + NADP+ <=> trans-Oct-2-enoyl-[acp] + NADPH + H+ (R04959, EC 1.3.1.10). Catalysed by enoyl-[acyl-carrier protein] reductase I: CKBE_00016.
13) Octanoyl-[acp] + Malonyl-[acyl-carrier protein] <=> 3-Oxodecanoyl-[acp]. Octanoyl-[acp] + Malonyl-[acyl-carrier protein] <=> 3-Oxodecanoyl-[acp] + CO2 + Acyl-carrier protein (R04960, EC 2.3.1.179). Catalysed by 3-oxoacyl-[acyl-carrier-protein] synthase II: fabF.
14) 3-Oxodecanoyl-[acp] <=> (3R)-3-Hydroxydecanoyl-[acyl-carrier protein]. (3R)-3-Hydroxydecanoyl-[acyl-carrier protein] + NADP+ <=> 3-Oxodecanoyl-[acp] + NADPH (R04534, EC 1.1.1.100). Catalysed by 3-oxoacyl-[acyl-carrier protein] reductase: CKBE_00577.
15) (3R)-3-Hydroxydecanoyl-[acyl-carrier protein] <=> trans-Dec-2-enoyl-[acp]. (3R)-3-Hydroxydecanoyl-[acyl-carrier protein] <=> trans-Dec-2-enoyl-[acp] + H2O (R04535, EC 4.2.1.59). Catalysed by 3-hydroxyacyl-[acyl-carrier-protein] dehydratase: fabZ.
16) trans-Dec-2-enoyl-[acp] <=> Decanoyl-[acp]. Decanoyl-[acp] + NAD+ <=> trans-Dec-2-enoyl-[acp] + NADH + H+ (R04961, EC 1.3.1.9). Catalysed by enoyl-[acyl-carrier protein] reductase I: CKBE_00016. Alternatively: Decanoyl-[acp] + NADP+ <=> trans-Dec-2-enoyl-[acp] + NADPH + H+ (R04962, EC 1.3.1.10). Catalysed by enoyl-[acyl-carrier protein] reductase I: CKBE_00016.
17) Decanoyl-[acp] + Malonyl-[acyl-carrier protein] <=> 3-Oxododecanoyl-[acp]. Decanoyl-[acp] + Malonyl-[acyl-carrier protein] <=> 3-Oxododecanoyl-[acp] + CO2 + Acyl-carrier protein (R04963, EC 2.3.1.179). Catalysed by 3-oxoacyl-[acyl-carrier-protein] synthase II: fabF.
18) 3-Oxododecanoyl-[acp] <=> (3R)-3-Hydroxydodecanoyl-[acyl-carrier protein]. (3R)-3-Hydroxydodecanoyl-[acyl-carrier protein] + NADP+ <=> 3-Oxododecanoyl-[acp] + NADPH + H+ (R04964, EC 1.1.1.100). Catalysed by 3-oxoacyl-[acyl-carrier protein] reductase: CKBE_00577.
19) (3R)-3-Hydroxydodecanoyl-[acyl-carrier protein] <=> trans-Dodec-2-enoyl-[acp]. (3R)-3-Hydroxydodecanoyl-[acyl-carrier protein] <=> trans-Dodec-2-enoyl-[acp] + H2O (R04965, EC 4.2.1.59). Catalysed by 3-hydroxyacyl-[acyl-carrier-protein] dehydratase: fabZ.
20) trans-Dodec-2-enoyl-[acp] <=> Dodecanoyl-[acyl-carrier protein]. Dodecanoyl-[acyl-carrier protein] + NAD+ <=> trans-Dodec-2-enoyl-[acp] + NADH + H+ (R04724, EC 1.3.1.9). Catalysed by enoyl-[acyl-carrier protein] reductase I: CKBE_00016. Alternatively: Dodecanoyl-[acyl-carrier protein] + NADP+ <=> trans-Dodec-2-enoyl-[acp] + NADPH + H+ (R04725, EC 1.3.1.10). Catalysed by enoyl-[acyl-carrier protein] reductase I: CKBE_00016.
21) Dodecanoyl-[acyl-carrier protein] + Malonyl-[acyl-carrier protein] <=> 3-Oxotetradecanoyl-[acp]. Dodecanoyl-[acyl-carrier protein] + Malonyl-[acyl-carrier protein] <=> 3-Oxotetradecanoyl-[acp] + CO2 + Acyl-carrier protein (R04726, EC 2.3.1.179). Catalysed by 3-oxoacyl-[acyl-carrier-protein] synthase II: fabF.
22) 3-Oxotetradecanoyl-[acp] <=> (3R)-3-Hydroxytetradecanoyl-[acyl-carrier protein]. (3R)-3-Hydroxytetradecanoyl-[acyl-carrier protein] + NADP+ <=> 3-Oxotetradecanoyl-[acp] + NADPH + H+ (R04566, EC 1.1.1.100). Catalysed by 3-oxoacyl-[acyl-carrier protein] reductase: CKBE_00577.
23) (3R)-3-Hydroxytetradecanoyl-[acyl-carrier protein] <=> trans-Tetradec-2-enoyl-[acp]. (3R)-3-Hydroxytetradecanoyl-[acyl-carrier protein] <=> trans-Tetradec-2-enoyl-[acp] + H2O (R04568, EC 4.2.1.59). Catalysed by 3-hydroxyacyl-[acyl-carrier-protein] dehydratase: fabZ.
24) trans-Tetradec-2-enoyl-[acp] <=> Tetradecanoyl-[acp]. Tetradecanoyl-[acp] + NAD+ <=> trans-Tetradec-2-enoyl-[acp] + NADH + H+ (R04966, EC 1.3.1.9). Catalysed by enoyl-[acyl-carrier protein] reductase I: CKBE_00016. Alternatively: Tetradecanoyl-[acp] + NADP+ <=> trans-Tetradec-2-enoyl-[acp] + NADPH + H+ (R04967, EC 1.3.1.10). Catalysed by enoyl-[acyl-carrier protein] reductase I: CKBE_00016.
25) Tetradecanoyl-[acp] + Malonyl-[acyl-carrier protein] <=> 3-Oxohexadecanoyl-[acp]. Tetradecanoyl-[acp] + Malonyl-[acyl-carrier protein] <=> 3-Oxohexadecanoyl-[acp] + CO2 + Acyl-carrier protein (R04968, EC 2.3.1.179). Catalysed by 3-oxoacyl-[acyl-carrier-protein] synthase II: fabF.
26) 3-Oxohexadecanoyl-[acp] <=> (3R)-3-Hydroxypalmitoyl-[acyl-carrier protein]. (3R)-3-Hydroxypalmitoyl-[acyl-carrier protein] + NADP+ <=> 3-Oxohexadecanoyl-[acp] + NADPH + H+ (R04543, EC 1.1.1.100). Catalysed by 3-oxoacyl-[acyl-carrier protein] reductase: CKBE_00577.
27) (3R)-3-Hydroxypalmitoyl-[acyl-carrier protein] <=> trans-Hexadec-2-enoyl-[acp]. (3R)-3-Hydroxypalmitoyl-[acyl-carrier protein] <=> trans-Hexadec-2-enoyl-[acp] + H2O (R04544, EC 4.2.1.59). Catalysed by 3-hydroxyacyl-[acyl-carrier-protein] dehydratase: fabZ.
28) trans-Hexadec-2-enoyl-[acp] <=> Hexadecanoyl-[acp]. Hexadecanoyl-[acp] + NAD+ <=> trans-Hexadec-2-enoyl-[acp] + NADH + H+ (R04969, EC 1.3.1.9). Catalysed by enoyl-[acyl-carrier protein] reductase I: CKBE_00016. Alternatively: Hexadecanoyl-[acp] + NADP+ <=> trans-Hexadec-2-enoyl-[acp] + NADPH + H+ (R04970, EC 1.3.1.10). Catalysed by enoyl-[acyl-carrier protein] reductase I: CKBE_00016.

Reaction sequence 2:
1) 5-Phospho-alpha-D-ribose 1-diphosphate + L-Glutamine <=> 5-Phosphoribosylamine. 5-Phosphoribosylamine + Diphosphate + L-Glutamate <=> L-Glutamine + 5-Phospho-alpha-D-ribose 1-diphosphate + H2O (R01072, EC 2.4.2.14). Catalysed by amidophosphoribosyltransferase: purF (CKBE_00436).
2) 5-Phosphoribosylamine <=> 5'-Phosphoribosylglycinamide. ATP + 5-Phosphoribosylamine + Glycine <=> ADP + Orthophosphate + 5'-Phosphoribosylglycinamide (R04144, EC 6.3.4.13). Catalysed by phosphoribosylamine---glycine ligase: purD (CKBE_00331).
3) 5'-Phosphoribosylglycinamide <=> 5'-Phosphoribosyl-N-formylglycinamide. 10-Formyltetrahydrofolate + 5'-Phosphoribosylglycinamide <=> Tetrahydrofolate + 5'-Phosphoribosyl-N-formylglycinamide (R04325, EC 2.1.2.2). Catalysed by phosphoribosylglycinamide formyltransferase 1: purN (CKBE_00360).
4) 5'-Phosphoribosyl-N-formylglycinamide <=> 2-(Formamido)-N1-(5'-phosphoribosyl)acetamidine. ATP + 5'-Phosphoribosyl-N-formylglycinamide + L-Glutamine + H2O <=> ADP + Orthophosphate + 2-(Formamido)-N1-(5'-phosphoribosyl)acetamidine + L-Glutamate (R04463, EC 6.3.5.3). Catalysed by phosphoribosylformylglycinamidine synthase: purL (CKBE_00432).
5) 2-(Formamido)-N1-(5'-phosphoribosyl)acetamidine <=> Aminoimidazole ribotide. ATP + 2-(Formamido)-N1-(5'-phosphoribosyl)acetamidine <=> ADP + Orthophosphate + Aminoimidazole ribotide (R04208, EC 6.3.3.1). Catalysed by phosphoribosylformylglycinamidine cyclo-ligase: purG (CKBE_00672).
6) Aminoimidazole ribotide <=> 5-Carboxyamino-1-(5-phospho-D-ribosyl)imidazole. ATP + Aminoimidazole ribotide + HCO3- <=> ADP + Orthophosphate + 5-Carboxyamino-1-(5-phospho-D-ribosyl)imidazole (R07404, EC 6.3.4.18). Catalysed by 5-(carboxyamino)imidazole ribonucleotide synthase: purK (CKBE_00294).
7) 5-Carboxyamino-1-(5-phospho-D-ribosyl)imidazole <=> 1-(5-Phospho-D-ribosyl)-5-amino-4-imidazolecarboxylate (R07405, EC 5.4.99.18). Catalysed by 5-(carboxyamino)imidazole ribonucleotide mutase: CKBE_00293.
8) 1-(5-Phospho-D-ribosyl)-5-amino-4-imidazolecarboxylate <=> 1-(5'-Phosphoribosyl)-5-amino-4-(N-succinocarboxamide)-imidazole. ATP + 1-(5-Phospho-D-ribosyl)-5-amino-4-imidazolecarboxylate + L-Aspartate <=> ADP + Orthophosphate + 1-(5'-Phosphoribosyl)-5-amino-4-(N-succinocarboxamide)-imidazole (R04591, EC 6.3.2.6). Catalysed by phosphoribosylaminoimidazole-succinocarboxamide synthase: purC (CKBE_00292).
9) 1-(5'-Phosphoribosyl)-5-amino-4-(N-succinocarboxamide)-imidazole <=> 1-(5'-Phosphoribosyl)-5-amino-4-imidazolecarboxamide. 1-(5'-Phosphoribosyl)-5-amino-4-(N-succinocarboxamide)-imidazole <=> Fumarate + 1-(5'-Phosphoribosyl)-5-amino-4-imidazolecarboxamide (R04559, EC 4.3.2.2). Catalysed by adenylosuccinate lyase: purB (CKBE_00478).
10) 1-(5'-Phosphoribosyl)-5-amino-4-imidazolecarboxamide <=> 1-(5'-Phosphoribosyl)-5-formamido-4-imidazolecarboxamide. 10-Formyltetrahydrofolate + 1-(5'-Phosphoribosyl)-5-amino-4-imidazolecarboxamide <=> Tetrahydrofolate + 1-(5'-Phosphoribosyl)-5-formamido-4-imidazolecarboxamide (R04560, EC 2.1.2.3). Catalysed by phosphoribosylaminoimidazolecarboxamide formyltransferase / IMP cyclohydrolase: purH (CKBE_00651).
11) 1-(5'-Phosphoribosyl)-5-formamido-4-imidazolecarboxamide <=> IMP. IMP + H2O <=> 1-(5'-Phosphoribosyl)-5-formamido-4-imidazolecarboxamide (R01127, EC 3.5.4.10). Catalysed by phosphoribosylaminoimidazolecarboxamide formyltransferase / IMP cyclohydrolase: purH.

Reaction sequence 3:
1) L-Aspartate <=> 4-Phospho-L-aspartate. ATP + L-Aspartate <=> ADP + 4-Phospho-L-aspartate (R00480, EC 2.7.2.4). Catalysed by aspartate kinase: CKBE_00324.
2) 4-Phospho-L-aspartate <=> L-Aspartate 4-semialdehyde. L-Aspartate 4-semialdehyde + Orthophosphate + NADP+ <=> 4-Phospho-L-aspartate + NADPH + H+ (R02291, EC 1.2.1.11). Catalysed by aspartate-semialdehyde dehydrogenase: CKBE_00348.
3) L-Aspartate 4-semialdehyde <=> (2S,4S)-4-Hydroxy-2,3,4,5-tetrahydrodipicolinate. L-Aspartate 4-semialdehyde + Pyruvate <=> (2S,4S)-4-Hydroxy-2,3,4,5-tetrahydrodipicolinate + H2O (R10147, EC 4.3.3.7). Catalysed by 4-hydroxy-tetrahydrodipicolinate synthase: CKBE_00311.
4) (2S,4S)-4-Hydroxy-2,3,4,5-tetrahydrodipicolinate <=> 2,3,4,5-Tetrahydrodipicolinate. 2,3,4,5-Tetrahydrodipicolinate + NAD+ + H2O <=> (2S,4S)-4-Hydroxy-2,3,4,5-tetrahydrodipicolinate + NADH + H+ (R04198, EC 1.17.1.8). Catalysed by 4-hydroxy-tetrahydrodipicolinate reductase: dapB (CKBE_00643). Alternatively: 2,3,4,5-Tetrahydrodipicolinate + NADP+ + H2O <=> (2S,4S)-4-Hydroxy-2,3,4,5-tetrahydrodipicolinate + NADPH + H+ (R04199, EC 1.17.1.8). Catalysed by 4-hydroxy-tetrahydrodipicolinate reductase: dapB.
5) 2,3,4,5-Tetrahydrodipicolinate <=> N-Succinyl-2-L-amino-6-oxoheptanedioate. Succinyl-CoA + 2,3,4,5-Tetrahydrodipicolinate + H2O <=> CoA + N-Succinyl-2-L-amino-6-oxoheptanedioate (R04365, EC 2.3.1.117). Catalysed by 2,3,4,5-tetrahydropyridine-2,6-dicarboxylate N-succinyltransferase: CKBE_00364.
6) N-Succinyl-2-L-amino-6-oxoheptanedioate <=> N-Succinyl-LL-2,6-diaminoheptanedioate. N-Succinyl-LL-2,6-diaminoheptanedioate + 2-Oxoglutarate <=> N-Succinyl-2-L-amino-6-oxoheptanedioate + L-Glutamate (R04475, EC 2.6.1.17). Catalysed by acetylornithine/N-succinyldiaminopimelate aminotransferase: CKBE_00172; N-succinyldiaminopimelate aminotransferase: dapC (CKBE_00365).
7) N-Succinyl-LL-2,6-diaminoheptanedioate <=> LL-2,6-Diaminoheptanedioate. N-Succinyl-LL-2,6-diaminoheptanedioate + H2O <=> Succinate + LL-2,6-Diaminoheptanedioate (R02734, EC 3.5.1.18). Catalysed by succinyl-diaminopimelate desuccinylase: dapE (CKBE_00363).
8) LL-2,6-Diaminoheptanedioate <=> meso-2,6-Diaminoheptanedioate (R02735, EC 5.1.1.7). Catalysed by diaminopimelate epimerase: dapF (CKBE_00098).
9) meso-2,6-Diaminoheptanedioate <=> L-Lysine. meso-2,6-Diaminoheptanedioate <=> L-Lysine + CO2 (R00451, EC 4.1.1.20). Catalysed by diaminopimelate decarboxylase: lysA (CKBE_00121).

Reaction sequence 4:
1) ADP <=> dADP. dADP + Thioredoxin disulfide + H2O <=> Thioredoxin + ADP (R02017, EC 1.17.4.1). Catalysed by ribonucleoside-diphosphate reductase alpha chain: nrdA (CKBE_00031); ribonucleoside-diphosphate reductase beta chain: CKBE_00032.
2) dADP <=> dATP. ATP + dADP <=> ADP + dATP (R01137, EC 2.7.4.6). Catalysed by nucleoside-diphosphate kinase: CKBE_00512.
3) New starting compound: GDP <=> dGDP. dGDP + Thioredoxin disulfide + H2O <=> GDP + Thioredoxin (R02019, EC 1.17.4.1). Catalysed by ribonucleoside-diphosphate reductase alpha chain: nrdA; ribonucleoside-diphosphate reductase beta chain: CKBE_00032.
4) dGDP <=> dGTP. ATP + dGDP <=> ADP + dGTP (R01857, EC 2.7.4.6). Catalysed by nucleoside-diphosphate kinase: CKBE_00512.
5) New starting compound: CDP <=> dCDP. dCDP + Thioredoxin disulfide + H2O <=> Thioredoxin + CDP (R02024, EC 1.17.4.1). Catalysed by ribonucleoside-diphosphate reductase alpha chain: nrdA; ribonucleoside-diphosphate reductase beta chain: CKBE_00032.
6) dCDP <=> dCTP. ATP + dCDP <=> ADP + dCTP (R02326, EC 2.7.4.6). Catalysed by nucleoside-diphosphate kinase: CKBE_00512.
7) New starting compound: UDP <=> dUDP. dUDP + Thioredoxin disulfide + H2O <=> Thioredoxin + UDP (R02018, EC 1.17.4.1). Catalysed by ribonucleoside-diphosphate reductase alpha chain: nrdA; ribonucleoside-diphosphate reductase beta chain: CKBE_00032.
8) dUDP <=> dUTP. ATP + dUDP <=> ADP + dUTP (R02331, EC 2.7.4.6). Catalysed by nucleoside-diphosphate kinase: CKBE_00512.

Reaction sequence 5:
1) GTP <=> Formamidopyrimidine nucleoside triphosphate. GTP + H2O <=> Formamidopyrimidine nucleoside triphosphate (R00428, EC 3.5.4.16). Catalysed by GTP cyclohydrolase IB: CKBE_00493.
2) Formamidopyrimidine nucleoside triphosphate <=> 2,5-Diaminopyrimidine nucleoside triphosphate. Formamidopyrimidine nucleoside triphosphate + H2O <=> 2,5-Diaminopyrimidine nucleoside triphosphate + Formate (R05046, EC 3.5.4.16). Catalysed by GTP cyclohydrolase IB: CKBE_00493.
3) 2,5-Diaminopyrimidine nucleoside triphosphate <=> 2,5-Diamino-6-(5'-triphosphoryl-3',4'-trihydroxy-2'-oxopentyl)-amino-4-oxopyrimidine (R05048, EC 3.5.4.16). Catalysed by GTP cyclohydrolase IB: CKBE_00493.
4) 2,5-Diamino-6-(5'-triphosphoryl-3',4'-trihydroxy-2'-oxopentyl)-amino-4-oxopyrimidine <=> 7,8-Dihydroneopterin 3'-triphosphate. 7,8-Dihydroneopterin 3'-triphosphate + H2O <=> 2,5-Diamino-6-(5'-triphosphoryl-3',4'-trihydroxy-2'-oxopentyl)-amino-4-oxopyrimidine (R04639, EC 3.5.4.16). Catalysed by GTP cyclohydrolase IB: CKBE_00493.
5) 7,8-Dihydroneopterin 3'-triphosphate <=> 6-Carboxy-5,6,7,8-tetrahydropterin. 7,8-Dihydroneopterin 3'-triphosphate + H2O <=> 6-Carboxy-5,6,7,8-tetrahydropterin + Acetaldehyde + Triphosphate (R09959, EC 4.1.2.50). Catalysed by 6-pyruvoyltetrahydropterin/6-carboxytetrahydropterin synthase: queD (CKBE_00384).
6) 6-Carboxy-5,6,7,8-tetrahydropterin <=> 7-Carboxy-7-carbaguanine. 6-Carboxy-5,6,7,8-tetrahydropterin <=> 7-Carboxy-7-carbaguanine + Ammonia (R10002, EC 4.3.99.3). Catalysed by 7-carboxy-7-deazaguanine synthase: CKBE_00383.
7) 7-Carboxy-7-carbaguanine <=> 7-Cyano-7-carbaguanine. 2 ATP + Ammonia + 7-Carboxy-7-carbaguanine <=> 2 AMP + 2 Diphosphate + 7-Cyano-7-carbaguanine (R09978, EC 6.3.4.20). Catalysed by 7-cyano-7-deazaguanine synthase: CKBE_00242.
8) 7-Cyano-7-carbaguanine <=> 7-Aminomethyl-7-carbaguanine. 7-Aminomethyl-7-carbaguanine + 2 NADP+ <=> 7-Cyano-7-carbaguanine + 2 NADPH + 2 H+ (R07605, EC 1.7.1.13). Catalysed by 7-cyano-7-deazaguanine reductase: queF (CKBE_00706).

Reaction sequence 6:
1) Phosphoenolpyruvate + D-Erythrose 4-phosphate <=> 2-Dehydro-3-deoxy-D-arabino-heptonate 7-phosphate. Phosphoenolpyruvate + D-Erythrose 4-phosphate + H2O <=> 2-Dehydro-3-deoxy-D-arabino-heptonate 7-phosphate + Orthophosphate (R01826, EC 2.5.1.54). Catalysed by 3-deoxy-7-phosphoheptulonate synthase: CKBE_00480.
2) 2-Dehydro-3-deoxy-D-arabino-heptonate 7-phosphate <=> 3-Dehydroquinate. 2-Dehydro-3-deoxy-D-arabino-heptonate 7-phosphate <=> 3-Dehydroquinate + Orthophosphate (R03083, EC 4.2.3.4). Catalysed by 3-dehydroquinate synthase: aroB (CKBE_00117).
3) 3-Dehydroquinate <=> 3-Dehydroshikimate. 3-Dehydroquinate <=> 3-Dehydroshikimate + H2O (R03084, EC 4.2.1.10). Catalysed by 3-dehydroquinate dehydratase II: aroQ (CKBE_00036).
4) 3-Dehydroshikimate <=> Shikimate. Shikimate + NADP+ <=> 3-Dehydroshikimate + NADPH + H+ (R02413, EC 1.1.1.25). Catalysed by shikimate dehydrogenase: aroE (CKBE_00038).
5) Shikimate <=> Shikimate 3-phosphate. ATP + Shikimate <=> ADP + Shikimate 3-phosphate (R02412, EC 2.7.1.71). Catalysed by shikimate kinase: CKBE_00118; shikimate kinase / 3-dehydroquinate synthase: aroB.
6) Shikimate 3-phosphate <=> 5-O-(1-Carboxyvinyl)-3-phosphoshikimate. Phosphoenolpyruvate + Shikimate 3-phosphate <=> Orthophosphate + 5-O-(1-Carboxyvinyl)-3-phosphoshikimate (R03460, EC 2.5.1.19). Catalysed by 3-phosphoshikimate 1-carboxyvinyltransferase: aroA (CKBE_00542).
7) 5-O-(1-Carboxyvinyl)-3-phosphoshikimate <=> Chorismate. 5-O-(1-Carboxyvinyl)-3-phosphoshikimate <=> Chorismate + Orthophosphate (R01714, EC 4.2.3.5). Catalysed by chorismate synthase: aroC (CKBE_00344).

Reaction sequence 7:
1) D-Fructose 6-phosphate <=> D-Glucosamine 6-phosphate. L-Glutamine + D-Fructose 6-phosphate <=> L-Glutamate + D-Glucosamine 6-phosphate (R00768, EC 2.6.1.16). Catalysed by glutamine---fructose-6-phosphate transaminase (isomerizing): glmS (CKBE_00203).
2) D-Glucosamine 6-phosphate <=> alpha-D-Glucosamine 1-phosphate. alpha-D-Glucosamine 1-phosphate <=> D-Glucosamine 6-phosphate (R02060, EC 5.4.2.10). Catalysed by phosphoglucosamine mutase: glmM (CKBE_00309).
3) alpha-D-Glucosamine 1-phosphate <=> N-Acetyl-alpha-D-glucosamine 1-phosphate. Acetyl-CoA + alpha-D-Glucosamine 1-phosphate <=> CoA + N-Acetyl-alpha-D-glucosamine 1-phosphate (R05332, EC 2.3.1.157). Catalysed by bifunctional UDP-N-acetylglucosamine pyrophosphorylase / glucosamine-1-phosphate N-acetyltransferase: glmU (CKBE_00202).
4) N-Acetyl-alpha-D-glucosamine 1-phosphate <=> UDP-N-acetyl-alpha-D-glucosamine. UTP + N-Acetyl-alpha-D-glucosamine 1-phosphate <=> Diphosphate + UDP-N-acetyl-alpha-D-glucosamine (R00416, EC 2.7.7.23). Catalysed by bifunctional UDP-N-acetylglucosamine pyrophosphorylase / glucosamine-1-phosphate N-acetyltransferase: glmU.
5) UDP-N-acetyl-alpha-D-glucosamine <=> UDP-N-acetyl-3-(1-carboxyvinyl)-D-glucosamine. Phosphoenolpyruvate + UDP-N-acetyl-alpha-D-glucosamine <=> UDP-N-acetyl-3-(1-carboxyvinyl)-D-glucosamine + Orthophosphate (R00660, EC 2.5.1.7). Catalysed by UDP-N-acetylglucosamine 1-carboxyvinyltransferase: murA (CKBE_00191).
6) UDP-N-acetyl-3-(1-carboxyvinyl)-D-glucosamine <=> UDP-N-acetylmuramate. UDP-N-acetylmuramate + NAD+ <=> UDP-N-acetyl-3-(1-carboxyvinyl)-D-glucosamine + NADH + H+ (R03191, EC 1.3.1.98). Catalysed by UDP-N-acetylmuramate dehydrogenase: murB (CKBE_00644). Alternatively: UDP-N-acetylmuramate + NADP+ <=> UDP-N-acetyl-3-(1-carboxyvinyl)-D-glucosamine + NADPH + H+ (R03192, EC 1.3.1.98). Catalysed by UDP-N-acetylmuramate dehydrogenase: murB.

Reaction sequence 8:
1) Chorismate <=> Anthranilate. Chorismate + Ammonia <=> Anthranilate + Pyruvate + H2O (R00985, EC 4.1.3.27). Catalysed by anthranilate synthase component I: trpE (CKBE_00207); anthranilate synthase component II: trpG (CKBE_00206). Alternatively: Chorismate + L-Glutamine <=> Anthranilate + Pyruvate + L-Glutamate (R00986, EC 4.1.3.27). Catalysed by anthranilate synthase component I: trpE; anthranilate synthase component II: trpG.
2) Anthranilate <=> N-(5-Phospho-D-ribosyl)anthranilate. N-(5-Phospho-D-ribosyl)anthranilate + Diphosphate <=> Anthranilate + 5-Phospho-alpha-D-ribose 1-diphosphate (R01073, EC 2.4.2.18). Catalysed by anthranilate phosphoribosyltransferase: trpD (CKBE_00205).
3) N-(5-Phospho-D-ribosyl)anthranilate <=> 1-(2-Carboxyphenylamino)-1-deoxy-D-ribulose 5-phosphate (R03509, EC 5.3.1.24). Catalysed by phosphoribosylanthranilate isomerase: trpF (CKBE_00350).
4) 1-(2-Carboxyphenylamino)-1-deoxy-D-ribulose 5-phosphate <=> Indoleglycerol phosphate. 1-(2-Carboxyphenylamino)-1-deoxy-D-ribulose 5-phosphate <=> Indoleglycerol phosphate + CO2 + H2O (R03508, EC 4.1.1.48). Catalysed by indole-3-glycerol phosphate synthase: trpC (CKBE_00204).
5) Indoleglycerol phosphate <=> L-Tryptophan. L-Serine + Indoleglycerol phosphate <=> L-Tryptophan + D-Glyceraldehyde 3-phosphate + H2O (R02722, EC 4.2.1.20). Catalysed by tryptophan synthase alpha chain: CKBE_00586; tryptophan synthase beta chain: CKBE_00587.

Reaction sequence 9:
1) UDP <=> dUDP. Reaction R02018 (nrdA, CKBE_00032), as in step 7 of reaction sequence 4.
2) dUDP <=> dUTP. Reaction R02331 (CKBE_00512), as in step 8 of reaction sequence 4.
3) dUTP <=> dUMP. dUTP + H2O <=> dUMP + Diphosphate (R02100, EC 3.6.1.23). Catalysed by dUTP diphosphatase: CKBE_00355.
4) dUMP <=> dTMP. dUMP + 5,10-Methylenetetrahydrofolate <=> Dihydrofolate + dTMP (R02101, EC 2.1.1.45). Catalysed by thymidylate synthase: CKBE_00255.
5) dTMP <=> dTDP. ATP + dTMP <=> ADP + dTDP (R02094, EC 2.7.4.9). Catalysed by dTMP kinase: CKBE_00461.
6) dTDP <=> dTTP. ATP + dTDP <=> ADP + dTTP (R02093, EC 2.7.4.6). Catalysed by nucleoside-diphosphate kinase: CKBE_00512.

Reaction sequence 10:
1) L-Glutamate <=> N-Acetyl-L-glutamate. Acetyl-CoA + L-Glutamate <=> CoA + N-Acetyl-L-glutamate (R00259, EC 2.3.1.1). Catalysed by glutamate N-acetyltransferase / amino-acid N-acetyltransferase: argJ (CKBE_00234); amino-acid N-acetyltransferase: argA (CKBE_00697).
2) N-Acetyl-L-glutamate <=> N-Acetyl-L-glutamate 5-phosphate. ATP + N-Acetyl-L-glutamate <=> ADP + N-Acetyl-L-glutamate 5-phosphate (R02649, EC 2.7.2.8). Catalysed by acetylglutamate kinase: CKBE_00076.
3) N-Acetyl-L-glutamate 5-phosphate <=> N-Acetyl-L-glutamate 5-semialdehyde. N-Acetyl-L-glutamate 5-semialdehyde + Orthophosphate + NADP+ <=> N-Acetyl-L-glutamate 5-phosphate + NADPH + H+ (R03443, EC 1.2.1.38). Catalysed by N-acetyl-gamma-glutamyl-phosphate reductase: CKBE_00024.
4) N-Acetyl-L-glutamate 5-semialdehyde <=> N-Acetylornithine. N-Acetylornithine + 2-Oxoglutarate <=> N-Acetyl-L-glutamate 5-semialdehyde + L-Glutamate (R02283, EC 2.6.1.11). Catalysed by acetylornithine/N-succinyldiaminopimelate aminotransferase: CKBE_00172.
5) N-Acetylornithine <=> L-Ornithine. N-Acetylornithine + L-Glutamate <=> L-Ornithine + N-Acetyl-L-glutamate (R02282, EC 2.3.1.35). Catalysed by glutamate N-acetyltransferase / amino-acid N-acetyltransferase: argJ.

Reaction sequence 11:
1) IMP <=> Xanthosine 5'-phosphate. IMP + NAD+ + H2O <=> Xanthosine 5'-phosphate + NADH + H+ (R01130, EC 1.1.1.205). Catalysed by IMP dehydrogenase: guaB (CKBE_00467).
2) Xanthosine 5'-phosphate <=> GMP. ATP + Xanthosine 5'-phosphate + Ammonia <=> AMP + Diphosphate + GMP (R01230, EC 6.3.5.2). Catalysed by GMP synthase (glutamine-hydrolysing): guaA (CKBE_00466). Alternatively: ATP + Xanthosine 5'-phosphate + L-Glutamine + H2O <=> AMP + Diphosphate + GMP + L-Glutamate (R01231, EC 6.3.5.2). Catalysed by GMP synthase (glutamine-hydrolysing): guaA.
3) GMP <=> GDP. ATP + GMP <=> ADP + GDP (R00332, EC 2.7.4.8). Catalysed by guanylate kinase: CKBE_00403.
4) GDP <=> GTP. ATP + GDP <=> ADP + GTP (R00330, EC 2.7.4.6). Catalysed by nucleoside-diphosphate kinase: CKBE_00512.

Reaction sequence 12:
1) UMP <=> UDP. ATP + UMP <=> ADP + UDP (R00158, EC 2.7.4.22). Catalysed by uridylate kinase: CKBE_00442.

The pathway described above: Metabolic pathways - Candidatus Kinetoplastidibacterium blastocrithidiae (ex Strigomonas culicis)
KEGG pathway kbl01100
Class: Pathway map
